ecYeast9-basic (HanhanXioyoge/ECOMAP): Reactions with no subsystem (part 18 of 18)
Organism: Saccharomyces cerevisiae S288C
3087 reactions and 883 genes.

reaction | equation | compartment | EC | gene rule | PMID
r_2552: CL synthase (1-16:0, 2-16:1, 3-16:0, 4-18:1), mitochondrial membrane | CDP-diacylglycerol (1-16:0, 2-16:1) + phosphatidylglycerol (1-16:0, 2-18:1) => 2 H+ + CMP + cardiolipin (1-16:0, 2-16:1, 3-16:0, 4-18:1) | mitochondrial membrane | 2.7.8.41 | CRD1 | -
r_2588: CL (1-16:0, 2-16:1, 3-16:0, 4-18:1) phospholipase (1-position), mitochondrial membrane | H2O + cardiolipin (1-16:0, 2-16:1, 3-16:0, 4-18:1) => H+ + palmitate + monolysocardiolipin (2-16:1, 3-16:0, 4-18:1) | mitochondrial membrane | 3.5.1.- | CLD1 | -
r_2604: CL (1-16:0, 2-16:1, 3-16:0, 4-18:1) phospholipase (3-position), mitochondrial membrane | H2O + cardiolipin (1-16:0, 2-16:1, 3-16:0, 4-18:1) => H+ + palmitate + monolysocardiolipin (1-16:0, 2-16:1, 4-18:1) | mitochondrial membrane | 3.5.1.- | CLD1 | -
r_2558: CL synthase (1-16:1, 2-16:1, 3-16:0, 4-18:1), mitochondrial membrane | CDP-diacylglycerol (1-16:1, 2-16:1) + phosphatidylglycerol (1-16:0, 2-18:1) => 2 H+ + CMP + cardiolipin (1-16:1, 2-16:1, 3-16:0, 4-18:1) | mitochondrial membrane | 2.7.8.41 | CRD1 | -
r_2564: CL synthase (1-18:0, 2-16:1, 3-16:0, 4-18:1), mitochondrial membrane | CDP-diacylglycerol (1-18:0, 2-16:1) + phosphatidylglycerol (1-16:0, 2-18:1) => 2 H+ + CMP + cardiolipin (1-18:0, 2-16:1, 3-16:0, 4-18:1) | mitochondrial membrane | 2.7.8.41 | CRD1 | -
r_2594: CL (1-18:0, 2-16:1, 3-16:0, 4-18:1) phospholipase (1-position), mitochondrial membrane | H2O + cardiolipin (1-18:0, 2-16:1, 3-16:0, 4-18:1) => H+ + monolysocardiolipin (2-16:1, 3-16:0, 4-18:1) + stearate | mitochondrial membrane | 3.5.1.- | CLD1 | -
r_2610: CL (1-18:0, 2-16:1, 3-16:0, 4-18:1) phospholipase (3-position), mitochondrial membrane | H2O + cardiolipin (1-18:0, 2-16:1, 3-16:0, 4-18:1) => H+ + palmitate + monolysocardiolipin (1-18:0, 2-16:1, 4-18:1) | mitochondrial membrane | 3.5.1.- | CLD1 | -
r_2570: CL synthase (1-18:1, 2-16:1, 3-16:0, 4-18:1), mitochondrial membrane | CDP-diacylglycerol (1-18:1, 2-16:1) + phosphatidylglycerol (1-16:0, 2-18:1) => 2 H+ + CMP + cardiolipin (1-18:1, 2-16:1, 3-16:0, 4-18:1) | mitochondrial membrane | 2.7.8.41 | CRD1 | -
r_2576: CL synthase (1-16:0, 2-18:1, 3-16:0, 4-18:1), mitochondrial membrane | CDP-diacylglycerol (1-16:0, 2-18:1) + phosphatidylglycerol (1-16:0, 2-18:1) => 2 H+ + CMP + cardiolipin (1-16:0, 2-18:1, 3-16:0, 4-18:1) | mitochondrial membrane | 2.7.8.41 | CRD1 | -
r_2600: CL (1-16:0, 2-18:1, 3-16:0, 4-18:1) phospholipase (1-position), mitochondrial membrane | H2O + cardiolipin (1-16:0, 2-18:1, 3-16:0, 4-18:1) => H+ + palmitate + monolysocardiolipin (2-18:1, 3-16:0, 4-18:1) | mitochondrial membrane | 3.5.1.- | CLD1 | -
r_2616: CL (1-16:0, 2-18:1, 3-16:0, 4-18:1) phospholipase (3-position), mitochondrial membrane | H2O + cardiolipin (1-16:0, 2-18:1, 3-16:0, 4-18:1) => H+ + palmitate + monolysocardiolipin (1-16:0, 2-18:1, 4-18:1) | mitochondrial membrane | 3.5.1.- | CLD1 | -
r_2582: CL synthase (1-16:1, 2-18:1, 3-16:0, 4-18:1), mitochondrial membrane | CDP-diacylglycerol (1-16:1, 2-18:1) + phosphatidylglycerol (1-16:0, 2-18:1) => 2 H+ + CMP + cardiolipin (1-16:1, 2-18:1, 3-16:0, 4-18:1) | mitochondrial membrane | 2.7.8.41 | CRD1 | -
r_3102: PG phospholipase C (1-16:0, 2-18:1), mitochondrial membrane | H2O + phosphatidylglycerol (1-16:0, 2-18:1) => 2 H+ + glycerol 3-phosphate + diglyceride (1-16:0, 2-18:1) | mitochondrial membrane | 3.1.4.- | PGC1 | -
r_3224: DGPP phosphatase (1-16:0, 2-16:1), vacuolar membrane | H2O + 1,2-diacylglycerol 3-diphosphate (1-16:0, 2-16:1) => phosphatidate (1-16:0, 2-16:1) + phosphate + 2 H+ | vacuolar membrane | 3.1.3.4, 3.1.3.81 | DPP1 | -
r_3340: PA kinase (1-16:0, 2-16:1), vacuolar membrane | phosphatidate (1-16:0, 2-16:1) + H+ + ATP => ADP + 1,2-diacylglycerol 3-diphosphate (1-16:0, 2-16:1) | vacuolar membrane | - | - | -
r_3340_REV: PA kinase (1-16:0, 2-16:1), vacuolar membrane (reversible) | ADP + 1,2-diacylglycerol 3-diphosphate (1-16:0, 2-16:1) => phosphatidate (1-16:0, 2-16:1) + H+ + ATP | vacuolar membrane | - | - | -
r_3225: DGPP phosphatase (1-16:1, 2-16:1), vacuolar membrane | H2O + 1,2-diacylglycerol 3-diphosphate (1-16:1, 2-16:1) => phosphate + phosphatidate (1-16:1, 2-16:1) + 2 H+ | vacuolar membrane | 3.1.3.4, 3.1.3.81 | DPP1 | -
r_3341: PA kinase (1-16:1, 2-16:1), vacuolar membrane | phosphatidate (1-16:1, 2-16:1) + H+ + ATP => ADP + 1,2-diacylglycerol 3-diphosphate (1-16:1, 2-16:1) | vacuolar membrane | - | - | -
r_3341_REV: PA kinase (1-16:1, 2-16:1), vacuolar membrane (reversible) | ADP + 1,2-diacylglycerol 3-diphosphate (1-16:1, 2-16:1) => phosphatidate (1-16:1, 2-16:1) + H+ + ATP | vacuolar membrane | - | - | -
r_3226: DGPP phosphatase (1-18:0, 2-16:1), vacuolar membrane | H2O + 1,2-diacylglycerol 3-diphosphate (1-18:0, 2-16:1) => phosphate + phosphatidate (1-18:0, 2-16:1) + 2 H+ | vacuolar membrane | 3.1.3.4, 3.1.3.81 | DPP1 | -
r_3342: PA kinase (1-18:0, 2-16:1), vacuolar membrane | phosphatidate (1-18:0, 2-16:1) + H+ + ATP => ADP + 1,2-diacylglycerol 3-diphosphate (1-18:0, 2-16:1) | vacuolar membrane | - | - | -
r_3342_REV: PA kinase (1-18:0, 2-16:1), vacuolar membrane (reversible) | ADP + 1,2-diacylglycerol 3-diphosphate (1-18:0, 2-16:1) => phosphatidate (1-18:0, 2-16:1) + H+ + ATP | vacuolar membrane | - | - | -
r_3227: DGPP phosphatase (1-18:1, 2-16:1), vacuolar membrane | H2O + 1,2-diacylglycerol 3-diphosphate (1-18:1, 2-16:1) => phosphate + phosphatidate (1-18:1, 2-16:1) + 2 H+ | vacuolar membrane | 3.1.3.4, 3.1.3.81 | DPP1 | -
r_3343: PA kinase (1-18:1, 2-16:1), vacuolar membrane | phosphatidate (1-18:1, 2-16:1) + H+ + ATP => ADP + 1,2-diacylglycerol 3-diphosphate (1-18:1, 2-16:1) | vacuolar membrane | - | - | -
r_3343_REV: PA kinase (1-18:1, 2-16:1), vacuolar membrane (reversible) | ADP + 1,2-diacylglycerol 3-diphosphate (1-18:1, 2-16:1) => phosphatidate (1-18:1, 2-16:1) + H+ + ATP | vacuolar membrane | - | - | -
r_3228: DGPP phosphatase (1-16:0, 2-18:1), vacuolar membrane | H2O + 1,2-diacylglycerol 3-diphosphate (1-16:0, 2-18:1) => phosphate + phosphatidate (1-16:0, 2-18:1) + 2 H+ | vacuolar membrane | 3.1.3.4, 3.1.3.81 | DPP1 | -
r_3344: PA kinase (1-16:0, 2-18:1), vacuolar membrane | phosphatidate (1-16:0, 2-18:1) + H+ + ATP => ADP + 1,2-diacylglycerol 3-diphosphate (1-16:0, 2-18:1) | vacuolar membrane | - | - | -
r_3344_REV: PA kinase (1-16:0, 2-18:1), vacuolar membrane (reversible) | ADP + 1,2-diacylglycerol 3-diphosphate (1-16:0, 2-18:1) => phosphatidate (1-16:0, 2-18:1) + H+ + ATP | vacuolar membrane | - | - | -
r_3229: DGPP phosphatase (1-16:1, 2-18:1), vacuolar membrane | H2O + 1,2-diacylglycerol 3-diphosphate (1-16:1, 2-18:1) => phosphate + phosphatidate (1-16:1, 2-18:1) + 2 H+ | vacuolar membrane | 3.1.3.4, 3.1.3.81 | DPP1 | -
r_3345: PA kinase (1-16:1, 2-18:1), vacuolar membrane | phosphatidate (1-16:1, 2-18:1) + H+ + ATP => ADP + 1,2-diacylglycerol 3-diphosphate (1-16:1, 2-18:1) | vacuolar membrane | - | - | -
r_3345_REV: PA kinase (1-16:1, 2-18:1), vacuolar membrane (reversible) | ADP + 1,2-diacylglycerol 3-diphosphate (1-16:1, 2-18:1) => phosphatidate (1-16:1, 2-18:1) + H+ + ATP | vacuolar membrane | - | - | -
r_3230: DGPP phosphatase (1-18:0, 2-18:1), vacuolar membrane | H2O + 1,2-diacylglycerol 3-diphosphate (1-18:0, 2-18:1) => phosphate + phosphatidate (1-18:0, 2-18:1) + 2 H+ | vacuolar membrane | 3.1.3.4, 3.1.3.81 | DPP1 | -
r_3346: PA kinase (1-18:0, 2-18:1), vacuolar membrane | phosphatidate (1-18:0, 2-18:1) + H+ + ATP => ADP + 1,2-diacylglycerol 3-diphosphate (1-18:0, 2-18:1) | vacuolar membrane | - | - | -
r_3346_REV: PA kinase (1-18:0, 2-18:1), vacuolar membrane (reversible) | ADP + 1,2-diacylglycerol 3-diphosphate (1-18:0, 2-18:1) => phosphatidate (1-18:0, 2-18:1) + H+ + ATP | vacuolar membrane | - | - | -
r_3231: DGPP phosphatase (1-18:1, 2-18:1), vacuolar membrane | H2O + 1,2-diacylglycerol 3-diphosphate (1-18:1, 2-18:1) => phosphate + phosphatidate (1-18:1, 2-18:1) + 2 H+ | vacuolar membrane | 3.1.3.4, 3.1.3.81 | DPP1 | -
r_3347: PA kinase (1-18:1, 2-18:1), vacuolar membrane | phosphatidate (1-18:1, 2-18:1) + H+ + ATP => ADP + 1,2-diacylglycerol 3-diphosphate (1-18:1, 2-18:1) | vacuolar membrane | - | - | -
r_3347_REV: PA kinase (1-18:1, 2-18:1), vacuolar membrane (reversible) | ADP + 1,2-diacylglycerol 3-diphosphate (1-18:1, 2-18:1) => phosphatidate (1-18:1, 2-18:1) + H+ + ATP | vacuolar membrane | - | - | -
r_3232: DGPP phosphatase (1-16:0, 2-16:1), Golgi membrane | H2O + 1,2-diacylglycerol 3-diphosphate (1-16:0, 2-16:1) => phosphatidate (1-16:0, 2-16:1) + phosphate + 2 H+ | Golgi membrane | 3.1.3.-, 3.1.3.4 | LPP1 | -
r_3332: PA kinase (1-16:0, 2-16:1), Golgi membrane | phosphatidate (1-16:0, 2-16:1) + H+ + ATP => ADP + 1,2-diacylglycerol 3-diphosphate (1-16:0, 2-16:1) | Golgi membrane | - | - | -
r_3332_REV: PA kinase (1-16:0, 2-16:1), Golgi membrane (reversible) | ADP + 1,2-diacylglycerol 3-diphosphate (1-16:0, 2-16:1) => phosphatidate (1-16:0, 2-16:1) + H+ + ATP | Golgi membrane | - | - | -
r_3233: DGPP phosphatase (1-16:1, 2-16:1), Golgi membrane | H2O + 1,2-diacylglycerol 3-diphosphate (1-16:1, 2-16:1) => phosphate + phosphatidate (1-16:1, 2-16:1) + 2 H+ | Golgi membrane | 3.1.3.-, 3.1.3.4 | LPP1 | -
r_3333: PA kinase (1-16:1, 2-16:1), Golgi membrane | phosphatidate (1-16:1, 2-16:1) + H+ + ATP => ADP + 1,2-diacylglycerol 3-diphosphate (1-16:1, 2-16:1) | Golgi membrane | - | - | -
r_3333_REV: PA kinase (1-16:1, 2-16:1), Golgi membrane (reversible) | ADP + 1,2-diacylglycerol 3-diphosphate (1-16:1, 2-16:1) => phosphatidate (1-16:1, 2-16:1) + H+ + ATP | Golgi membrane | - | - | -
r_3234: DGPP phosphatase (1-18:0, 2-16:1), Golgi membrane | H2O + 1,2-diacylglycerol 3-diphosphate (1-18:0, 2-16:1) => phosphate + phosphatidate (1-18:0, 2-16:1) + 2 H+ | Golgi membrane | 3.1.3.-, 3.1.3.4 | LPP1 | -
r_3334: PA kinase (1-18:0, 2-16:1), Golgi membrane | phosphatidate (1-18:0, 2-16:1) + H+ + ATP => ADP + 1,2-diacylglycerol 3-diphosphate (1-18:0, 2-16:1) | Golgi membrane | - | - | -
r_3334_REV: PA kinase (1-18:0, 2-16:1), Golgi membrane (reversible) | ADP + 1,2-diacylglycerol 3-diphosphate (1-18:0, 2-16:1) => phosphatidate (1-18:0, 2-16:1) + H+ + ATP | Golgi membrane | - | - | -
r_3235: DGPP phosphatase (1-18:1, 2-16:1), Golgi membrane | H2O + 1,2-diacylglycerol 3-diphosphate (1-18:1, 2-16:1) => phosphate + phosphatidate (1-18:1, 2-16:1) + 2 H+ | Golgi membrane | 3.1.3.-, 3.1.3.4 | LPP1 | -
r_3335: PA kinase (1-18:1, 2-16:1), Golgi membrane | phosphatidate (1-18:1, 2-16:1) + H+ + ATP => ADP + 1,2-diacylglycerol 3-diphosphate (1-18:1, 2-16:1) | Golgi membrane | - | - | -
r_3335_REV: PA kinase (1-18:1, 2-16:1), Golgi membrane (reversible) | ADP + 1,2-diacylglycerol 3-diphosphate (1-18:1, 2-16:1) => phosphatidate (1-18:1, 2-16:1) + H+ + ATP | Golgi membrane | - | - | -
r_3236: DGPP phosphatase (1-16:0, 2-18:1), Golgi membrane | H2O + 1,2-diacylglycerol 3-diphosphate (1-16:0, 2-18:1) => phosphate + phosphatidate (1-16:0, 2-18:1) + 2 H+ | Golgi membrane | 3.1.3.-, 3.1.3.4 | LPP1 | -
r_3336: PA kinase (1-16:0, 2-18:1), Golgi membrane | phosphatidate (1-16:0, 2-18:1) + H+ + ATP => ADP + 1,2-diacylglycerol 3-diphosphate (1-16:0, 2-18:1) | Golgi membrane | - | - | -
r_3336_REV: PA kinase (1-16:0, 2-18:1), Golgi membrane (reversible) | ADP + 1,2-diacylglycerol 3-diphosphate (1-16:0, 2-18:1) => phosphatidate (1-16:0, 2-18:1) + H+ + ATP | Golgi membrane | - | - | -
r_3237: DGPP phosphatase (1-16:1, 2-18:1), Golgi membrane | H2O + 1,2-diacylglycerol 3-diphosphate (1-16:1, 2-18:1) => phosphate + phosphatidate (1-16:1, 2-18:1) + 2 H+ | Golgi membrane | 3.1.3.-, 3.1.3.4 | LPP1 | -
r_3337: PA kinase (1-16:1, 2-18:1), Golgi membrane | phosphatidate (1-16:1, 2-18:1) + H+ + ATP => ADP + 1,2-diacylglycerol 3-diphosphate (1-16:1, 2-18:1) | Golgi membrane | - | - | -
r_3337_REV: PA kinase (1-16:1, 2-18:1), Golgi membrane (reversible) | ADP + 1,2-diacylglycerol 3-diphosphate (1-16:1, 2-18:1) => phosphatidate (1-16:1, 2-18:1) + H+ + ATP | Golgi membrane | - | - | -
r_3238: DGPP phosphatase (1-18:0, 2-18:1), Golgi membrane | H2O + 1,2-diacylglycerol 3-diphosphate (1-18:0, 2-18:1) => phosphate + phosphatidate (1-18:0, 2-18:1) + 2 H+ | Golgi membrane | 3.1.3.-, 3.1.3.4 | LPP1 | -
r_3338: PA kinase (1-18:0, 2-18:1), Golgi membrane | phosphatidate (1-18:0, 2-18:1) + H+ + ATP => ADP + 1,2-diacylglycerol 3-diphosphate (1-18:0, 2-18:1) | Golgi membrane | - | - | -
r_3338_REV: PA kinase (1-18:0, 2-18:1), Golgi membrane (reversible) | ADP + 1,2-diacylglycerol 3-diphosphate (1-18:0, 2-18:1) => phosphatidate (1-18:0, 2-18:1) + H+ + ATP | Golgi membrane | - | - | -
r_3239: DGPP phosphatase (1-18:1, 2-18:1), Golgi membrane | H2O + 1,2-diacylglycerol 3-diphosphate (1-18:1, 2-18:1) => phosphate + phosphatidate (1-18:1, 2-18:1) + 2 H+ | Golgi membrane | 3.1.3.-, 3.1.3.4 | LPP1 | -
r_3339: PA kinase (1-18:1, 2-18:1), Golgi membrane | phosphatidate (1-18:1, 2-18:1) + H+ + ATP => ADP + 1,2-diacylglycerol 3-diphosphate (1-18:1, 2-18:1) | Golgi membrane | - | - | -
r_3339_REV: PA kinase (1-18:1, 2-18:1), Golgi membrane (reversible) | ADP + 1,2-diacylglycerol 3-diphosphate (1-18:1, 2-18:1) => phosphatidate (1-18:1, 2-18:1) + H+ + ATP | Golgi membrane | - | - | -
r_4157: ADP-ribose 1''-phosphate phosphatase (EC 3.1.3.84) (EC 3.2.2.-) ([Protein ADP-ribosylglutamate] hydrolase) | H2O + ADP-D-ribose 1''-phosphate => phosphate + ADP-ribose | cytoplasm | 3.1.3.84, 3.2.2.- | POA1 or PDL32 | -
r_4157_REV: ADP-ribose 1''-phosphate phosphatase (EC 3.1.3.84) (EC 3.2.2.-) ([Protein ADP-ribosylglutamate] hydrolase) (reversible) | phosphate + ADP-ribose => H2O + ADP-D-ribose 1''-phosphate | cytoplasm | 3.1.3.84, 3.2.2.- | POA1 or PDL32 | -
r_4160: ADP-ribose pyrophosphatase (EC 3.6.1.13) (ADP-ribose diphosphatase) (ADP-ribose phosphohydrolase) (Adenosine diphosphoribose pyrophosphatase) (ADPR-PPase) | H2O + ADP-ribose => AMP + 2 H+ + D-ribofuranose 5-phosphate | cytoplasm | 3.6.1.13 | YSA1 | -
r_4160_REV: ADP-ribose pyrophosphatase (EC 3.6.1.13) (ADP-ribose diphosphatase) (ADP-ribose phosphohydrolase) (Adenosine diphosphoribose pyrophosphatase) (ADPR-PPase) (reversible) | AMP + 2 H+ + D-ribofuranose 5-phosphate => H2O + ADP-ribose | cytoplasm | 3.6.1.13 | YSA1 | -
r_4164: oxalate:CoA ligase (AMP-forming) | ATP + CoA + Oxalate => AMP + diphosphate + Oxalyl-CoA | peroxisome | 6.-.-.- | PCS60 | -
r_4164_REV: oxalate:CoA ligase (AMP-forming) (reversible) | AMP + diphosphate + Oxalyl-CoA => ATP + CoA + Oxalate | peroxisome | 6.-.-.- | PCS60 | -
r_4165: Glucosidase 2 subunit alpha (EC 3.2.1.84) (Alpha-glucosidase II subunit alpha) (Glucosidase II subunit alpha) (Reversal of TOR2 lethality protein 2) | H2O + G00171 => D-glucose + G00010 | endoplasmic reticulum | 3.2.1.84 | ROT2 | -
r_4165_REV: Glucosidase 2 subunit alpha (EC 3.2.1.84) (Alpha-glucosidase II subunit alpha) (Glucosidase II subunit alpha) (Reversal of TOR2 lethality protein 2) (reversible) | D-glucose + G00010 => H2O + G00171 | endoplasmic reticulum | 3.2.1.84 | ROT2 | -
r_4241_REV: Mannosyl-oligosaccharide glucosidase (EC 3.2.1.106) (Processing A-glucosidase I) (Glucosidase I) (reversible) | G00171 + D-glucose => H2O + G00009 | endoplasmic reticulum | 3.2.1.106 | CWH41 | -
r_4241: Mannosyl-oligosaccharide glucosidase (EC 3.2.1.106) (Processing A-glucosidase I) (Glucosidase I) | H2O + G00009 => G00171 + D-glucose | endoplasmic reticulum | 3.2.1.106 | CWH41 | -
r_4166_REV: Glucosidase 2 subunit alpha (EC 3.2.1.84) (Alpha-glucosidase II subunit alpha) (Glucosidase II subunit alpha) (Reversal of TOR2 lethality protein 2) (reversible) | D-glucose + G00011 => H2O + G00010 | endoplasmic reticulum | 3.2.1.84 | ROT2 | -
r_4166: Glucosidase 2 subunit alpha (EC 3.2.1.84) (Alpha-glucosidase II subunit alpha) (Glucosidase II subunit alpha) (Reversal of TOR2 lethality protein 2) | H2O + G00010 => D-glucose + G00011 | endoplasmic reticulum | 3.2.1.84 | ROT2 | -
r_4271: Endoplasmic reticulum mannosyl-oligosaccharide 1,2-alpha-mannosidase (EC 3.2.1.113) (ER alpha-1,2-mannosidase) (Man(9)-alpha-mannosidase) | 4 H2O + G00011 => G00012 + 4 D-mannose | endoplasmic reticulum | 3.2.1.113, 3.2.1.- | MNS1 or MNL2 | -
r_4271_REV: Endoplasmic reticulum mannosyl-oligosaccharide 1,2-alpha-mannosidase (EC 3.2.1.113) (ER alpha-1,2-mannosidase) (Man(9)-alpha-mannosidase) (reversible) | G00012 + 4 D-mannose => 4 H2O + G00011 | endoplasmic reticulum | 3.2.1.113, 3.2.1.- | MNS1 or MNL2 | -
r_4272: alpha 1,2-mannosyloligosaccharide alpha-D-mannohydrolase | H2O + G00011 => G10694 + D-mannose | endoplasmic reticulum | 3.2.1.113, 3.2.1.- | MNS1 or MNL2 | -
r_4242: Initiation-specific alpha-1,6-mannosyltransferase (EC 2.4.1.232) (Outer chain elongation protein 1) | GDP-alpha-D-mannose + G10694 => H+ + GDP + G01813 | endoplasmic reticulum | 2.4.1.232 | OCH1 | -
r_4242_REV: Initiation-specific alpha-1,6-mannosyltransferase (EC 2.4.1.232) (Outer chain elongation protein 1) (reversible) | H+ + GDP + G01813 => GDP-alpha-D-mannose + G10694 | endoplasmic reticulum | 2.4.1.232 | OCH1 | -
r_4243: Alpha-1,3/1,6-mannosyltransferase ALG2 (EC 2.4.1.132) (EC 2.4.1.257) (Asparagine-linked glycosylation protein 2) (GDP-Man:Man(1)GlcNAc(2)-PP-Dol alpha-1,3-mannosyltransferase) (GDP-Man:Man(1)GlcNAc(2)-PP-dolichol mannosyltransferase) (GDP-Man:Man(2)GlcNAc(2)-PP-Dol alpha-1,6-mannosyltransferase) | GDP-alpha-D-mannose + G00003 => H+ + GDP + G00004 | endoplasmic reticulum | 2.4.1.132, 2.4.1.257 | ALG2 | -
r_4243_REV: Alpha-1,3/1,6-mannosyltransferase ALG2 (EC 2.4.1.132) (EC 2.4.1.257) (Asparagine-linked glycosylation protein 2) (GDP-Man:Man(1)GlcNAc(2)-PP-Dol alpha-1,3-mannosyltransferase) (GDP-Man:Man(1)GlcNAc(2)-PP-dolichol mannosyltransferase) (GDP-Man:Man(2)GlcNAc(2)-PP-Dol alpha-1,6-mannosyltransferase) (reversible) | H+ + GDP + G00004 => GDP-alpha-D-mannose + G00003 | endoplasmic reticulum | 2.4.1.132, 2.4.1.257 | ALG2 | -
r_4244: GDP-D-mannose:D-Man-alpha-(1->3)-D-Man-beta-(1->4)-D-GlcNAc-beta-(1->4)-D-GlcNAc-diphosphodolichol alpha-6-mannosyltransferase | GDP-alpha-D-mannose + G00004 => H+ + GDP + G00005 | endoplasmic reticulum | 2.4.1.132, 2.4.1.257 | ALG2 | -
r_4244_REV: GDP-D-mannose:D-Man-alpha-(1->3)-D-Man-beta-(1->4)-D-GlcNAc-beta-(1->4)-D-GlcNAc-diphosphodolichol alpha-6-mannosyltransferase (reversible) | H+ + GDP + G00005 => GDP-alpha-D-mannose + G00004 | endoplasmic reticulum | 2.4.1.132, 2.4.1.257 | ALG2 | -
r_4310: GDP-mannose:glycolipid 1,2-alpha-D-mannosyltransferase | 2 GDP-alpha-D-mannose + G00005 => 2 H+ + 2 GDP + G10526 | endoplasmic reticulum | 2.4.1.131 | ALG11 | -
r_4310_REV: GDP-mannose:glycolipid 1,2-alpha-D-mannosyltransferase (reversible) | 2 H+ + 2 GDP + G10526 => 2 GDP-alpha-D-mannose + G00005 | endoplasmic reticulum | 2.4.1.131 | ALG11 | -
r_4311: GDP-mannose:glycolipid 1,2-alpha-D-mannosyltransferase | 2 GDP-alpha-D-mannose + G10526 => 2 H+ + 2 GDP + G00006 | endoplasmic reticulum | 2.4.1.131 | ALG11 | -
r_4311_REV: GDP-mannose:glycolipid 1,2-alpha-D-mannosyltransferase (reversible) | 2 H+ + 2 GDP + G00006 => 2 GDP-alpha-D-mannose + G10526 | endoplasmic reticulum | 2.4.1.131 | ALG11 | -
r_4272_REV: alpha 1,2-mannosyloligosaccharide alpha-D-mannohydrolase (reversible) | G10694 + D-mannose => H2O + G00011 | endoplasmic reticulum | 3.2.1.113, 3.2.1.- | MNS1 or MNL2 | -
r_4175: Putative aryl-alcohol dehydrogenase AAD3 (EC 1.1.1.-) | NAD + 3-chlorobenzyl alcohol => H+ + NADH + 3-chlorobenzaldehyde | cytoplasm | 1.1.1.- | AAD3 or AAD4 or AAD10 or AAD14 or AAD15 or YPL088W | -
r_4175_REV: Putative aryl-alcohol dehydrogenase AAD3 (EC 1.1.1.-) (reversible) | H+ + NADH + 3-chlorobenzaldehyde => NAD + 3-chlorobenzyl alcohol | cytoplasm | 1.1.1.- | AAD3 or AAD4 or AAD10 or AAD14 or AAD15 or YPL088W | -
r_4176: Putative aryl-alcohol dehydrogenase AAD3 (EC 1.1.1.-) | NAD + 3-hydroxybenzyl alcohol => H+ + NADH + 3-hydroxybenzaldehyde | cytoplasm | 1.1.1.- | AAD3 or AAD4 or AAD10 or AAD14 or AAD15 or YPL088W | -
r_4176_REV: Putative aryl-alcohol dehydrogenase AAD3 (EC 1.1.1.-) (reversible) | H+ + NADH + 3-hydroxybenzaldehyde => NAD + 3-hydroxybenzyl alcohol | cytoplasm | 1.1.1.- | AAD3 or AAD4 or AAD10 or AAD14 or AAD15 or YPL088W | -
r_4177: Putative aryl-alcohol dehydrogenase AAD3 (EC 1.1.1.-) | NAD + 3-methylbenzyl alcohol => H+ + NADH + 3-methylbenzaldehyde | cytoplasm | 1.1.1.- | AAD3 or AAD4 or AAD10 or AAD14 or AAD15 or YPL088W | -
r_4177_REV: Putative aryl-alcohol dehydrogenase AAD3 (EC 1.1.1.-) (reversible) | H+ + NADH + 3-methylbenzaldehyde => NAD + 3-methylbenzyl alcohol | cytoplasm | 1.1.1.- | AAD3 or AAD4 or AAD10 or AAD14 or AAD15 or YPL088W | -
r_4178: Putative aryl-alcohol dehydrogenase AAD3 (EC 1.1.1.-) | NAD + 4-isopropylbenzyl alcohol => H+ + NADH + p-cumic aldehyde | cytoplasm | 1.1.1.- | AAD3 or AAD4 or AAD10 or AAD14 or AAD15 or YPL088W | -
r_4178_REV: Putative aryl-alcohol dehydrogenase AAD3 (EC 1.1.1.-) (reversible) | H+ + NADH + p-cumic aldehyde => NAD + 4-isopropylbenzyl alcohol | cytoplasm | 1.1.1.- | AAD3 or AAD4 or AAD10 or AAD14 or AAD15 or YPL088W | -
r_4179: Putative aryl-alcohol dehydrogenase AAD3 (EC 1.1.1.-) | NAD + 4-methylbenzyl alcohol => H+ + NADH + 4-methylbenzaldehyde | cytoplasm | 1.1.1.- | AAD3 or AAD4 or AAD10 or AAD14 or AAD15 or YPL088W | -
r_4179_REV: Putative aryl-alcohol dehydrogenase AAD3 (EC 1.1.1.-) (reversible) | H+ + NADH + 4-methylbenzaldehyde => NAD + 4-methylbenzyl alcohol | cytoplasm | 1.1.1.- | AAD3 or AAD4 or AAD10 or AAD14 or AAD15 or YPL088W | -
r_4189: 4a-hydroxytetrahydrobiopterin hydro-lyase | 4a-Hydroxytetrahydrobiopterin => H2O + Dihydrobiopterin | mitochondrion | 4.2.1.96 | MCO14 | -
r_4189_REV: 4a-hydroxytetrahydrobiopterin hydro-lyase (reversible) | H2O + Dihydrobiopterin => 4a-Hydroxytetrahydrobiopterin | mitochondrion | 4.2.1.96 | MCO14 | -
r_4191: 2-Deoxy-D-glucose 6-phosphate phosphohydrolase | H2O + 2-deoxy-D-glucose 6-phosphate => phosphate + 2-deoxy-D-glucose | cytoplasm | 3.1.3.68 | DOG2 or DOG1 | -
r_4191_REV: 2-Deoxy-D-glucose 6-phosphate phosphohydrolase (reversible) | phosphate + 2-deoxy-D-glucose => H2O + 2-deoxy-D-glucose 6-phosphate | cytoplasm | 3.1.3.68 | DOG2 or DOG1 | -
r_4193: S-Adenosyl-L-methionine:histone-L-lysine N6-methyltransferase | S-adenosyl-L-methionine + L-lysine-[histone] => H+ + S-adenosyl-L-homocysteine + N6-methyl-L-lysine-[histone] | nucleus | 2.1.1.43 | SET1 or DOT1 or SET2 | -
r_4193_REV: S-Adenosyl-L-methionine:histone-L-lysine N6-methyltransferase (reversible) | H+ + S-adenosyl-L-homocysteine + N6-methyl-L-lysine-[histone] => S-adenosyl-L-methionine + L-lysine-[histone] | nucleus | 2.1.1.43 | SET1 or DOT1 or SET2 | -
r_4196: NADH:ferricytochrome-b5 oxidoreductase | NADH + 2 Ferricytochrome b5 => H+ + NAD + 2 Ferrocytochrome b5 | endoplasmic reticulum membrane | 1.6.2.2 | CBR1 or PGA3 | -
r_4196_REV: NADH:ferricytochrome-b5 oxidoreductase (reversible) | H+ + NAD + 2 Ferrocytochrome b5 => NADH + 2 Ferricytochrome b5 | endoplasmic reticulum membrane | 1.6.2.2 | CBR1 or PGA3 | -
r_4197: NADH-cytochrome b5 reductase 1 (EC 1.6.2.2) (Microsomal cytochrome b reductase) (P35) | NADH + 2 Ferricytochrome b5 => H+ + NAD + 2 Ferrocytochrome b5 | mitochondrion | 1.6.2.2 | CBR1 or MCR1 or PGA3 | -
r_4197_REV: NADH-cytochrome b5 reductase 1 (EC 1.6.2.2) (Microsomal cytochrome b reductase) (P35) (reversible) | H+ + NAD + 2 Ferrocytochrome b5 => NADH + 2 Ferricytochrome b5 | mitochondrion | 1.6.2.2 | CBR1 or MCR1 or PGA3 | -
r_4199: Glutathione S-transferase 1 (EC 2.5.1.18) (GST-I) | RX + glutathione => HX + R-S-glutathione | endoplasmic reticulum | 2.5.1.18 | GTT1 | -
r_4199_REV: Glutathione S-transferase 1 (EC 2.5.1.18) (GST-I) (reversible) | HX + R-S-glutathione => RX + glutathione | endoplasmic reticulum | 2.5.1.18 | GTT1 | -
r_4207: Glutathione S-transferase omega-like 2 (EC 2.5.1.18) (Extracellular mutant protein 4) (Glutathione-dependent dehydroascorbate reductase) (EC 1.8.5.1) | RX + glutathione => HX + R-S-glutathione | peroxisome | 2.5.1.18 | GTO1 | -
r_4207_REV: Glutathione S-transferase omega-like 2 (EC 2.5.1.18) (Extracellular mutant protein 4) (Glutathione-dependent dehydroascorbate reductase) (EC 1.8.5.1) (reversible) | HX + R-S-glutathione => RX + glutathione | peroxisome | 2.5.1.18 | GTO1 | -
r_4209: Glutathione S-transferase omega-like 2 (EC 2.5.1.18) (Extracellular mutant protein 4) (Glutathione-dependent dehydroascorbate reductase) (EC 1.8.5.1) | 2 glutathione + dehydroascorbate => glutathione disulfide + ascorbate | peroxisome | 2.5.1.18, 1.8.5.1 | GTO1 | -
r_4209_REV: Glutathione S-transferase omega-like 2 (EC 2.5.1.18) (Extracellular mutant protein 4) (Glutathione-dependent dehydroascorbate reductase) (EC 1.8.5.1) (reversible) | glutathione disulfide + ascorbate => 2 glutathione + dehydroascorbate | peroxisome | 2.5.1.18, 1.8.5.1 | GTO1 | -
r_4217: Fe(II):oxygen oxidoreductase; Fe2+:oxygen oxidoreductase | 4 H+ + 4 iron(2+) + oxygen => 2 H2O + 4 iron(3+) | mitochondrion | 1.16.3.1 | YFH1 | -
r_4217_REV: Fe(II):oxygen oxidoreductase; Fe2+:oxygen oxidoreductase (reversible) | 2 H2O + 4 iron(3+) => 4 H+ + 4 iron(2+) + oxygen | mitochondrion | 1.16.3.1 | YFH1 | -
r_4220: 4-nitrophenyl phosphate phosphohydrolase | H2O + 4-nitrophenyl phosphate => H+ + phosphate + 4-nitrophenol | cytoplasm | 3.1.3.41 | PHO13 | -
r_4220_REV: 4-nitrophenyl phosphate phosphohydrolase (reversible) | H+ + phosphate + 4-nitrophenol => H2O + 4-nitrophenyl phosphate | cytoplasm | 3.1.3.41 | PHO13 | -
r_4230: Probable amidase (EC 3.5.1.4) | ammonium + Acrylic acid => H2O + Acrylamide | cytoplasm | 3.5.1.4 | AMD2 | -
r_4230_REV: Probable amidase (EC 3.5.1.4) (reversible) | H2O + Acrylamide => ammonium + Acrylic acid | cytoplasm | 3.5.1.4 | AMD2 | -
r_4248: D-serine ammonia-lyase | D-Serine => ammonium + pyruvate | cytoplasm | 4.3.1.18 | DSD1 | -
r_4269: Inosine triphosphate pyrophosphatase (ITPase) (Inosine triphosphatase) (EC 3.6.1.9) (Hydroxylaminopurine sensitivity protein 1) (Non-canonical purine NTP pyrophosphatase) (Non-standard purine NTP pyrophosphatase) (Nucleoside-triphosphate diphosphatase) (Nucleoside-triphosphate pyrophosphatase) (NTPase) | H2O + 2'-deoxyribonucleoside 5'-triphosphate => diphosphate + H+ + 2'-deoxyribonucleoside 5'-phosphate | cytoplasm | 3.6.1.9 | HAM1 | -
r_4269_REV: Inosine triphosphate pyrophosphatase (ITPase) (Inosine triphosphatase) (EC 3.6.1.9) (Hydroxylaminopurine sensitivity protein 1) (Non-canonical purine NTP pyrophosphatase) (Non-standard purine NTP pyrophosphatase) (Nucleoside-triphosphate diphosphatase) (Nucleoside-triphosphate pyrophosphatase) (NTPase) (reversible) | diphosphate + H+ + 2'-deoxyribonucleoside 5'-phosphate => H2O + 2'-deoxyribonucleoside 5'-triphosphate | cytoplasm | 3.6.1.9 | HAM1 | -
r_4277: acyl-CoA:sn-glycerol-3-phosphate 1-O-acyltransferase | Acyl-CoA + 1-acyl-sn-glycerol 3-phosphate => CoA + 1,2-diacyl-sn-glycerol 3-phosphate | endoplasmic reticulum | 2.3.1.51 | ICT1 or LOA1 | -
r_4277_REV: acyl-CoA:sn-glycerol-3-phosphate 1-O-acyltransferase (reversible) | CoA + 1,2-diacyl-sn-glycerol 3-phosphate => Acyl-CoA + 1-acyl-sn-glycerol 3-phosphate | endoplasmic reticulum | 2.3.1.51 | ICT1 or LOA1 | -
r_4295: 2-Propyn-1-al:NAD+ oxidoreductase | H2O + NAD + 2-Propynal => 2 H+ + NADH + Propynoate | cytoplasm | 1.2.1.3 | HFD1 | -
r_4295_REV: 2-Propyn-1-al:NAD+ oxidoreductase (reversible) | 2 H+ + NADH + Propynoate => H2O + NAD + 2-Propynal | cytoplasm | 1.2.1.3 | HFD1 | -
r_4297: 4-Trimethylammoniobutanal:NAD+ 1-oxidoreductase; 4-Trimethylammoniobutanal:NAD+ oxidoreductase | H2O + NAD + 4-Trimethylammoniobutanal => 2 H+ + NADH + 4-Trimethylammoniobutanoate | cytoplasm | 1.2.1.3 | HFD1 | -
r_4297_REV: 4-Trimethylammoniobutanal:NAD+ 1-oxidoreductase; 4-Trimethylammoniobutanal:NAD+ oxidoreductase (reversible) | 2 H+ + NADH + 4-Trimethylammoniobutanoate => H2O + NAD + 4-Trimethylammoniobutanal | cytoplasm | 1.2.1.3 | HFD1 | -
r_4298: (S)-Methylmalonate semialdehyde:NAD+ oxidoreductase | H2O + NAD + (S)-Methylmalonate semialdehyde => 2 H+ + NADH + Methylmalonate | cytoplasm | 1.2.1.3 | HFD1 | -
r_4298_REV: (S)-Methylmalonate semialdehyde:NAD+ oxidoreductase (reversible) | 2 H+ + NADH + Methylmalonate => H2O + NAD + (S)-Methylmalonate semialdehyde | cytoplasm | 1.2.1.3 | HFD1 | -
r_4299: Imidazole acetaldehyde:NAD+ oxidoreductase | H2O + NAD + Imidazole-4-acetaldehyde => 2 H+ + NADH + Imidazole-4-acetate | cytoplasm | 1.2.1.3 | HFD1 | -
r_4299_REV: Imidazole acetaldehyde:NAD+ oxidoreductase (reversible) | 2 H+ + NADH + Imidazole-4-acetate => H2O + NAD + Imidazole-4-acetaldehyde | cytoplasm | 1.2.1.3 | HFD1 | -
r_4300: 3alpha,7alpha-Dihydroxy-5beta-cholestan-26-al:NAD+ oxidoreductase | H2O + NAD + 3alpha,7alpha-Dihydroxy-5beta-cholestan-26-al => 2 H+ + NADH + 3alpha,7alpha-Dihydroxy-5beta-cholestanate | cytoplasm | 1.2.1.3 | HFD1 | -
r_4300_REV: 3alpha,7alpha-Dihydroxy-5beta-cholestan-26-al:NAD+ oxidoreductase (reversible) | 2 H+ + NADH + 3alpha,7alpha-Dihydroxy-5beta-cholestanate => H2O + NAD + 3alpha,7alpha-Dihydroxy-5beta-cholestan-26-al | cytoplasm | 1.2.1.3 | HFD1 | -
r_4301: 5-Hydroxyindoleacetaldehyde:NAD+ oxidoreductase | H2O + NAD + 5-Hydroxyindoleacetaldehyde => 2 H+ + NADH + 5-Hydroxyindoleacetate | cytoplasm | 1.2.1.3 | HFD1 | -
r_4301_REV: 5-Hydroxyindoleacetaldehyde:NAD+ oxidoreductase (reversible) | 2 H+ + NADH + 5-Hydroxyindoleacetate => H2O + NAD + 5-Hydroxyindoleacetaldehyde | cytoplasm | 1.2.1.3 | HFD1 | -
r_4302: N4-Acetylaminobutanal:NAD+ oxidoreductase | H2O + NAD + N4-Acetylaminobutanal => 2 H+ + NADH + 4-Acetamidobutanoate | cytoplasm | 1.2.1.3 | HFD1 | -
r_4302_REV: N4-Acetylaminobutanal:NAD+ oxidoreductase (reversible) | 2 H+ + NADH + 4-Acetamidobutanoate => H2O + NAD + N4-Acetylaminobutanal | cytoplasm | 1.2.1.3 | HFD1 | -
r_4303: Fatty aldehyde dehydrogenase HFD1 (EC 1.2.1.3) | H2O + NAD + trans-3-Chloroallyl aldehyde => 2 H+ + NADH + trans-3-Chloroacrylic acid | cytoplasm | 1.2.1.3 | HFD1 | -
r_4303_REV: Fatty aldehyde dehydrogenase HFD1 (EC 1.2.1.3) (reversible) | 2 H+ + NADH + trans-3-Chloroacrylic acid => H2O + NAD + trans-3-Chloroallyl aldehyde | cytoplasm | 1.2.1.3 | HFD1 | -
r_4304: Fatty aldehyde dehydrogenase HFD1 (EC 1.2.1.3) | H2O + NAD + cis-3-Chloroallyl aldehyde => 2 H+ + NADH + cis-3-Chloroacrylic acid | cytoplasm | 1.2.1.3 | HFD1 | -
r_4304_REV: Fatty aldehyde dehydrogenase HFD1 (EC 1.2.1.3) (reversible) | 2 H+ + NADH + cis-3-Chloroacrylic acid => H2O + NAD + cis-3-Chloroallyl aldehyde | cytoplasm | 1.2.1.3 | HFD1 | -
r_4305: Chloroacetaldehyde:NAD+ oxidoreductase | H2O + NAD + Chloroacetaldehyde => 2 H+ + NADH + Chloroacetic acid | cytoplasm | 1.2.1.3 | HFD1 | -
r_4305_REV: Chloroacetaldehyde:NAD+ oxidoreductase (reversible) | 2 H+ + NADH + Chloroacetic acid => H2O + NAD + Chloroacetaldehyde | cytoplasm | 1.2.1.3 | HFD1 | -
r_4306: Aldehyde:NAD+ oxidoreductase | H2O + NAD + Perillyl aldehyde => 2 H+ + NADH + Perillic acid | cytoplasm | 1.2.1.3 | HFD1 | -
r_4306_REV: Aldehyde:NAD+ oxidoreductase (reversible) | 2 H+ + NADH + Perillic acid => H2O + NAD + Perillyl aldehyde | cytoplasm | 1.2.1.3 | HFD1 | -
r_4307: farnesal:NAD+ oxidoreductase | H2O + NAD + 2-trans,6-trans-Farnesal => 2 H+ + NADH + Farnesoic acid | cytoplasm | 1.2.1.3 | HFD1 | -
r_4307_REV: farnesal:NAD+ oxidoreductase (reversible) | 2 H+ + NADH + Farnesoic acid => H2O + NAD + 2-trans,6-trans-Farnesal | cytoplasm | 1.2.1.3 | HFD1 | -
r_4326: thiosulfate:cyanide sulfurtranserase | hydrogen cyanide + thiosulfate => 2 H+ + sulphite + thiocyanate | mitochondrion | 2.8.1.1, 2.8.1.- | TUM1 or RDL1 or RDL2 | -
r_4326_REV: thiosulfate:cyanide sulfurtranserase (reversible) | 2 H+ + sulphite + thiocyanate => hydrogen cyanide + thiosulfate | mitochondrion | 2.8.1.1, 2.8.1.- | TUM1 or RDL1 or RDL2 | -
r_4407: D-O-Phosphoserine phosphohydrolase | H2O + O-phosphonatooxy-D-serine(2-) => phosphate + D-Serine | cytoplasm | 3.1.3.3 | - | -
r_4407_REV: D-O-Phosphoserine phosphohydrolase (reversible) | phosphate + D-Serine => H2O + O-phosphonatooxy-D-serine(2-) | cytoplasm | 3.1.3.3 | - | -
r_4583: palmitoyl-CoA hydrolase | H2O + trans-2,cis-9-octadecadienoyl-CoA => CoA + H+ + (9Z,12Z)-octadecadienoate | cytoplasm | 3.1.2.-, 3.1.2.2 | - | -
r_4584: long-chain-fatty-acid---CoA ligase | ATP + CoA + (9Z,12Z)-octadecadienoate => AMP + diphosphate + trans-2,cis-9-octadecadienoyl-CoA | cytoplasm | 6.2.1.3 | FAA1 or FAA2 or FAA4 or FAA3 | -
r_4679: short-chain-fatty-acid-CoA ligase (propionate) | ATP + CoA + propionate => AMP + diphosphate + propionyl-CoA | peroxisome | 6.2.1.3 | FAA1 or FAA2 or FAA3 or FAA4 | -
r_4679_REV: short-chain-fatty-acid-CoA ligase (propionate) (reversible) | AMP + diphosphate + propionyl-CoA => ATP + CoA + propionate | peroxisome | 6.2.1.3 | FAA1 or FAA2 or FAA3 or FAA4 | -
r_4754: flavin prenyltransferase | dimethylallyl phosphate + FMNH2 => phosphate + prenylated | mitochondrion | 2.5.1.129 | PAD1 | -
r_4754_REV: flavin prenyltransferase (reversible) | phosphate + prenylated => dimethylallyl phosphate + FMNH2 | mitochondrion | 2.5.1.129 | PAD1 | -
r_4762: (S)-3-hydroxyisobutyryl-CoA hydrolase | H2O + 3-hydroxyisobutyryl-CoA => CoA + H+ + 3-hydroxyisobutyrate | mitochondrion | 3.1.2.4 | EHD3 | -
r_4762_REV: (S)-3-hydroxyisobutyryl-CoA hydrolase (reversible) | CoA + H+ + 3-hydroxyisobutyrate => H2O + 3-hydroxyisobutyryl-CoA | mitochondrion | 3.1.2.4 | EHD3 | -
r_4763: meso-2,3-butanediol dehydrogenase | NAD + meso-2,3-butanediol => H+ + NADH + acetoin | cytoplasm | 1.1.1.- | BDH2 or BDH1 | -
r_4763_REV: meso-2,3-butanediol dehydrogenase (reversible) | H+ + NADH + acetoin => NAD + meso-2,3-butanediol | cytoplasm | 1.1.1.- | BDH2 or BDH1 | -
r_4777: nucleoside diphosphate kinase | ATP + dIDP => ADP + dITP | mitochondrion | 2.7.4.6 | YNK1 | -
r_4777_REV: nucleoside diphosphate kinase (reversible) | ADP + dITP => ATP + dIDP | mitochondrion | 2.7.4.6 | YNK1 | -
r_4778: nucleoside diphosphate kinase | ATP + dUDP => ADP + dUTP | mitochondrion | 2.7.4.6 | YNK1 | -
r_4778_REV: nucleoside diphosphate kinase (reversible) | ADP + dUTP => ATP + dUDP | mitochondrion | 2.7.4.6 | YNK1 | -